Thiamine metabolism in Geodermatophilus obscurus (strain ATCC 25078 / DSM 43160 / JCM 3152 / G-20)
Subsystem of Path2Models BMID000000141838, a genome-scale metabolic model of Geodermatophilus obscurus (strain ATCC 25078 / DSM 43160 / JCM 3152 / G-20). It holds 11 reactions and 15 genes.
The model assigns no subsystems; reactions are grouped by the KEGG pathway of their KEGG reaction, so a group may be only a fragment of its pathway. Arrows are two-way because the pipeline did not curate directions.

- H2O + Thiamine <=> H(+) + 4-amino-5-hydroxymethyl-2-methylpyrimidine + 5-(2-hydroxyethyl)-4-methylthiazole in the intracellular. Thiamin hydrolase (EC 3.5.99.2), encoded by Gobs_0096 or Gobs_0097.
- H(+) + ADP + 4-amino-2-methyl-5-phosphonatomethylpyrimidine(2-) <=> ATP + 4-amino-5-hydroxymethyl-2-methylpyrimidine in the intracellular. ATP:4-amino-5-hydroxymethyl-2-methylpyrimidine 5-phosphotransferase (EC 2.7.1.49), encoded by Gobs_5051 or MetaCyc_GI00_5111_MONOMER.
- H(+) + ADP + 4-methyl-5-(2-phosphonatooxyethyl)thiazole(2-) <=> ATP + 5-(2-hydroxyethyl)-4-methylthiazole in the intracellular. ATP:4-methyl-5-(2-hydroxyethyl)-thiazole 2-phosphotransferase (EC 2.7.1.50), encoded by MetaCyc_GI00_5110_MONOMER.
- 2-iminoacetate <=> glycine in the intracellular. glycine oxidase (EC 1.4.3.19), encoded by Gobs_0094.
- L-cysteine zwitterion + [Enzyme]-cysteine <=> L-alanine zwitterion + [Enzyme]-S-sulfanylcysteine in the intracellular. L-cysteine:[ThiI] sulfurtransferase (EC 2.8.1.7), encoded by Gobs_2068 or Gobs_4089.
- 2-Methyl-4-amino-5-hydroxymethylpyrimidine diphosphate + ADP <=> ATP + 4-amino-2-methyl-5-phosphonatomethylpyrimidine(2-) in the intracellular. ATP:4-amino-2-methyl-5-phosphomethylpyrimidine phosphotransferase (EC 2.7.4.7), encoded by Gobs_5051 or MetaCyc_GI00_5111_MONOMER.
- H(+) + 2-Methyl-4-amino-5-hydroxymethylpyrimidine diphosphate + 4-methyl-5-(2-phosphonatooxyethyl)thiazole(2-) <=> diphosphate(3-) + thiamine(1+) monophosphate(2-) in the intracellular. 2-methyl-4-amino-5-hydroxymethylpyrimidine-diphosphate:4-methyl-5-(2-phosphoethyl)-thiazole 2-methyl-4-aminopyridine-5-methenyltransferase (EC 2.5.1.3), encoded by Gobs_0091 or Gobs_5050 or MetaCyc_GI00_94_MONOMER or MetaCyc_GI00_5110_MONOMER.
- ATP + thiamine(1+) monophosphate(2-) <=> ADP + Thiamine diphosphate in the intracellular. ATP:thiamin-phosphate phosphotransferase (EC 2.7.4.16), encoded by Gobs_4040 or MetaCyc_GI00_4086_MONOMER.
- H2O + Thiamine diphosphate <=> H(+) + thiamine(1+) monophosphate(2-) + phosphate in the intracellular. Thiamin diphosphate phosphohydrolase (EC 3.6.1.15), encoded by Gobs_4040.
- H(+) + pyruvate + D-glyceraldehyde 3-phosphate <=> CO(2) + 1-deoxy-D-xylulose 5-phosphate(2-) in the intracellular. 1-Deoxy-D-xylulose-5-phosphate pyruvate-lyase (carboxylating) (EC 2.2.1.7), encoded by Gobs_1883 or MetaCyc_GI00_1911_MONOMER.
- 2-(2-carboxy-4-methylthiazol-5-yl)ethyl phosphate <=> (R,Z)- 2-(2-carboxy-4-methylthiazol-5(2H)-ylidene)ethyl phosphate in the intracellular. 2-(2-carboxy-4-methylthiazol-5-yl)ethyl phosphate isomerase (EC 5.3.99.10), no gene assigned.

Genes: Gobs_4040, MetaCyc_GI00_4086_MONOMER, Gobs_0096, Gobs_0097, Gobs_0094, Gobs_2068, Gobs_4089, Gobs_5051, MetaCyc_GI00_5111_MONOMER, Gobs_0091, Gobs_5050, MetaCyc_GI00_94_MONOMER, MetaCyc_GI00_5110_MONOMER, Gobs_1883, MetaCyc_GI00_1911_MONOMER